One subsystem of AGORA2 Ruminococcaceae nov ERR2221180, a genome-scale metabolic model of Ruminococcaceae nov ERR2221180, version 2.01: 18 reactions and 2 genes.

reaction | equation | compartment | EC | gene rule | PMID
Hydrolysis of L-alanyl-L-aspartate | L-alanyl-L-aspartate + H2O ⇌ L-alanine + L-aspartate | cytosol | 3.4.11.23 | ERR2221180.contigs.RAST.CDS.146 or ERR2221180.contigs.RAST.CDS.2218 | -
Hydrolysis of L-alanyl-L-glutamine | L-alanyl-L-glutamine + H2O ⇌ L-alanine + L-glutamine | cytosol | 3.4.11.23 | ERR2221180.contigs.RAST.CDS.146 or ERR2221180.contigs.RAST.CDS.2218 | -
Hydrolysis of L-alanyl-L-glutamate | L-alanyl-L-glutamate + H2O ⇌ L-alanine + L-glutamate | cytosol | 3.4.11.23 | ERR2221180.contigs.RAST.CDS.146 or ERR2221180.contigs.RAST.CDS.2218 | -
Hydrolysis of L-alanylglycine | L-alanylglycine + H2O ⇌ L-alanine + Glycine | cytosol | 3.4.11.23 | ERR2221180.contigs.RAST.CDS.146 or ERR2221180.contigs.RAST.CDS.2218 | -
Hydrolysis of L-alanyl-L-histidine | L-alanyl-L-histidine + H2O ⇌ L-alanine + L-histidine | cytosol | 3.4.11.23 | ERR2221180.contigs.RAST.CDS.146 or ERR2221180.contigs.RAST.CDS.2218 | -
Hydrolysis of L-alanyl-L-leucine | L-alanyl-L-leucine + H2O ⇌ L-alanine + L-leucine | cytosol | 3.4.11.23 | ERR2221180.contigs.RAST.CDS.146 or ERR2221180.contigs.RAST.CDS.2218 | -
Hydrolysis of L-alanyl-L-threonine | L-alanyl-L-threonine + H2O ⇌ L-alanine + L-threonine | cytosol | 3.4.11.23 | ERR2221180.contigs.RAST.CDS.146 or ERR2221180.contigs.RAST.CDS.2218 | -
Hydrolysis of L-methionyl-L-alanine | H2O + L-methionyl-L-alanine ⇌ L-alanine + L-methionine | cytosol | 3.4.11.23 | ERR2221180.contigs.RAST.CDS.146 or ERR2221180.contigs.RAST.CDS.2218 | -
Hydrolysis of Glycyl-L-methionine | Glycyl-L-methionine + H2O ⇌ Glycine + L-methionine | cytosol | 3.4.11.23 | ERR2221180.contigs.RAST.CDS.146 or ERR2221180.contigs.RAST.CDS.2218 | -
Hydrolysis of Glycyl-L-asparagine | Glycyl-L-asparagine + H2O ⇌ L-asparagine + Glycine | cytosol | 3.4.11.23 | ERR2221180.contigs.RAST.CDS.146 or ERR2221180.contigs.RAST.CDS.2218 | -
Hydrolysis of Glycyl-L-aspartate | Glycyl-L-aspartate + H2O ⇌ L-aspartate + Glycine | cytosol | 3.4.11.23 | ERR2221180.contigs.RAST.CDS.146 or ERR2221180.contigs.RAST.CDS.2218 | -
Hydrolysis of Glycyl-L-glutamine | Glycyl-L-glutamine + H2O ⇌ L-glutamine + Glycine | cytosol | 3.4.11.23 | ERR2221180.contigs.RAST.CDS.146 or ERR2221180.contigs.RAST.CDS.2218 | -
Hydrolysis of Glycyl-L-glutamate | Glycyl-L-glutamate + H2O ⇌ L-glutamate + Glycine | cytosol | 3.4.11.23 | ERR2221180.contigs.RAST.CDS.146 or ERR2221180.contigs.RAST.CDS.2218 | -
Hydrolysis of Glycylleucine | Glycylleucine + H2O ⇌ Glycine + L-leucine | cytosol | 3.4.11.2 | ERR2221180.contigs.RAST.CDS.146 or ERR2221180.contigs.RAST.CDS.2218 | -
Hydrolysis of Glycylphenylalanine | Glycylphenylalanine + H2O ⇌ Glycine + L-phenylalanine | cytosol | 3.4.11.2 | ERR2221180.contigs.RAST.CDS.146 or ERR2221180.contigs.RAST.CDS.2218 | -
Hydrolysis of Prolylglycine | Glycylproline + H2O ⇌ Glycine + L-proline | cytosol | 3.4.13.18 | ERR2221180.contigs.RAST.CDS.146 or ERR2221180.contigs.RAST.CDS.2218 | -
Hydrolysis of Glycyl-L-tyrosine | Glycyl-L-tyrosine + H2O ⇌ Glycine + L-tyrosine | cytosol | 3.4.11.23 | ERR2221180.contigs.RAST.CDS.146 or ERR2221180.contigs.RAST.CDS.2218 | -
Gly-Cys aminopeptidase | Gly-Cys + H2O → L-cysteine + Glycine | cytosol | - | ERR2221180.contigs.RAST.CDS.146 or ERR2221180.contigs.RAST.CDS.2218 | -

Genes: ERR2221180.contigs.RAST.CDS.146, ERR2221180.contigs.RAST.CDS.2218

Subsystem: Peptide metabolism